One subsystem of GCA_006742065.1 (dienerlab/2026_strain_course), a genome-scale metabolic model of an organism or community that the file does not name: 6 reactions and 2 genes.

reaction | equation | compartment | EC | gene rule | PMID
Nicotinate-nucleotide:dimethylbenzimidazole phospho-D-ribosyltransferase | Nicotinate ribonucleotide + Dimethylbenzimidazole <-> H+ + Niacin + alpha-Ribazole 5'-phosphate | cytosol | 2.4.2.21 | AP019716_1_3436 | -
alpha-ribazole 5-phosphate phosphatase | H2O + alpha-Ribazole 5'-phosphate -> Phosphate + alpha-Ribazole | cytosol | 3.1.3.73 | - | -
Adenosylcobalamin 5'-phosphate synthase | alpha-Ribazole + Adenosylcobinamide-GDP <-> H+ + GMP + Calomide | cytosol | 2.7.8.26 | AP019716_1_3434 | -
Nicotinate-nucleotide 5-hydroxybenzimidazole phosphoribosyltransferase | Nicotinate ribonucleotide + 5-hydroxybenzimidazole -> H+ + Niacin + N1-(5-Phospho-alpha-D-ribosyl)-5-hydroxybenzimidazole | cytosol | 2.4.2.21 | AP019716_1_3436 | -
adenosylcobinamide-GDP ribazoletransferase | Adenosylcobinamide-GDP + N1-(5-Phospho-alpha-D-ribosyl)-5-hydroxybenzimidazole -> H+ + GMP + Coalpha-[alpha-(5-hydroxybenzimidazolyl)]-Cobeta-adenosylcobamide 5'-phosphate | cytosol | 2.7.8.26 | AP019716_1_3434 | -
adenosylcobalamin/?-ribazole phosphatase | H2O + Coalpha-[alpha-(5-hydroxybenzimidazolyl)]-Cobeta-adenosylcobamide 5'-phosphate -> Phosphate + Coalpha-[alpha-(5-hydroxybenzimidazolyl)]-Cobeta-adenosylcobamide | cytosol | 3.1.3.73 | - | -

Genes: AP019716_1_3436, AP019716_1_3434

Subsystem: 5-methoxy-6-methylbenzimidazolyl adenosylcobamide biosynthesis from adenosylcobinamide-GDP